One subsystem of Lactobacillus plantarum strain L31-1 (Tjmoutinho/Lactobacillus), a genome-scale metabolic model of Lactiplantibacillus plantarum: 7 reactions and 7 genes.
The model file names no subsystems; reactions are grouped by the subsystem or pathway that their identifiers have in BiGG, VMH, KEGG or MetaCyc, so a group may be only a fragment of its pathway.

1. (R)-Glycerate:NAD+ oxidoreductase, EC 1.1.1.60
   NAD + Glycerate ⇌ NADH + H+ + Tartronate semialdehyde  (cytosol)
   Genes: 1590_._150_._peg_._2613 or 1590_._150_._peg_._2613

2. (R)-Glycerate:NADP+ oxidoreductase, EC 1.1.1.60
   NADP + Glycerate ⇌ NADPH + H+ + Tartronate semialdehyde  (cytosol)
   Genes: 1590_._150_._peg_._2613 or 1590_._150_._peg_._2613

3. (R,R)-tartrate hydro-lyase (oxaloacetate-forming), EC 4.2.1.32
   Tartrate → H2O + Oxaloacetate  (cytosol)
   Genes: 1590_._150_._peg_._88 or 1590_._150_._peg_._87

4. Glycolate:NADP+ oxidoreductase, EC 1.1.1.26, 1.1.1.79
   NADP + Glycolate ⇌ NADPH + Glyoxalate + H+  (cytosol)
   Genes: 1590_._150_._peg_._522 and 1590_._150_._peg_._522

5. Glycolate:NAD+ oxidoreductase, EC 1.1.1.26, 1.1.1.29, 1.1.99.14
   NAD + Glycolate ⇌ NADH + Glyoxalate + H+  (cytosol)
   Genes: (1590_._150_._peg_._522 and 1590_._150_._peg_._522) or 1590_._150_._peg_._522

6. glycine synthase, EC 1.4.4.2, 1.8.1.4, 2.1.2.10
   NAD + Glycine + Tetrahydrofolate ⇌ NADH + CO2 + NH3 + 5-10-Methylenetetrahydrofolate  (cytosol)
   Genes: 1590_._150_._peg_._1050

7. hydroxypyruvate carboxy-lyase (glycolaldehyde-forming), EC 4.1.1.40
   H+ + Hydroxypyruvate ⇌ CO2 + Glycolaldehyde  (cytosol)
   Genes: 1590_._150_._peg_._2000 or 1590_._150_._peg_._726

Subsystem: Glyoxylate and dicarboxylate metabolism